Methane metabolism in Porphyromonas somerae
Subsystem of 322095.118 (emmamglass/ProbioticsAndWomensHealth), a genome-scale metabolic model of Porphyromonas somerae. It holds 6 reactions and 7 genes.
The model file names no subsystems; reactions are grouped by the subsystem or pathway that their identifiers have in BiGG, VMH, KEGG or MetaCyc, so a group may be only a fragment of its pathway.
Gene identifiers with a prefix, such as dsa:Desal_1735, appear to be sequence matches in KEGG and can belong to other species.

1. Formate dehydrogenase (NADP+), EC 1.17.1.10, 1.2.1.43
   NADP + Formate => NADPH + CO2  (cytosol)
   Genes: dsa:Desal_1735

2. 5,10-methylenetetrahydromethanopterin:glycine hydroxymethyltransferase, EC 2.1.2.-, 2.1.2.1
   H4MPT + L-Serine <=> 5,10-Methylenetetrahydromethanopterin + H2O + Glycine  (cytosol)
   Genes: pgi:PG_0042

3. Phosphofructokinase, EC 2.7.1.11
   ATP + D-fructose-6-phosphate <=> D-fructose-1,6-bisphosphate + ADP + H+  (cytosol)
   Genes: pcag:NCTC12856_00946 or pdi:BDI_3741

4. Fructose-Bisphosphate Aldolase, Putative, EC 4.1.2.13
   Glycerone-phosphate + Glyceraldehyde3-phosphate <=> D-fructose-1,6-bisphosphate  (cytosol)
   Genes: ald:GFH31_07150

5. Hydrogen:Coenzyme F420 Oxidoreductase, EC 1.12.98.1
   Coenzyme F420 + H+ + H2 <=> Reduced coenzyme F420  (cytosol)
   Genes: mel:Metbo_0863

6. (R)-2-phospho-3-sulfolactate phosphohydrolase, EC 3.1.3.71
   (2R)-Phosphosulfolactate + H2O => (2R)-3-Sulfolactate + Phosphate  (cytosol)
   Genes: pcag:NCTC12856_00862

Genes: dsa:Desal_1735, pgi:PG_0042, pcag:NCTC12856_00946, pdi:BDI_3741, mel:Metbo_0863, pcag:NCTC12856_00862, ald:GFH31_07150